beta-Alanine metabolism in an organism that the file does not name
Subsystem of halo_keggmodel_30 (Halo-GEM), a genome-scale metabolic model of an organism that the file does not name. It holds 15 reactions and 34 genes.

1. L-aspartate 1-carboxy-lyase (beta-alanine-forming) (R00489), EC 4.1.1.11, 4.1.1.15
   L-Aspartate ⇌ CO2 + beta-Alanine  (system)
   Genes: g2300 or g1819
   Note: Included by getKEGGModelFromOrganism (using HMMs)

2. 3-ureidopropanoate amidohydrolase (R00905), EC 3.5.1.6
   H2O + 3-Ureidopropionate ⇌ CO2 + Ammonia + beta-Alanine  (system)
   Genes: g1434 or g1458 or g1479
   Note: Included by getKEGGModelFromOrganism (using HMMs)

3. L-Alanine:3-oxopropanoate aminotransferase (R00907), EC 2.6.1.18
   L-Alanine + 3-Oxopropanoate ⇌ Pyruvate + beta-Alanine  (system)
   Genes: g2840 or g2210 or g1456
   Note: Included by getKEGGModelFromOrganism (using HMMs)

4. beta-alanine:2-oxoglutarate aminotransferase (R00908), EC 2.6.1.19, 2.6.1.55
   2-Oxoglutarate + beta-Alanine ⇌ L-Glutamate + 3-Oxopropanoate  (system)
   Genes: g1461 or g2668 or g0505 or g2840 or g2210 or g1605
   Note: Included by getKEGGModelFromOrganism (using HMMs)

5. 3-Oxopropanoate:NAD+ oxidoreductase (decarboxylating, CoA-acetylating) (R00705), EC 1.2.1.18, 1.2.1.27
   NAD+ + CoA + 3-Oxopropanoate ⇌ NADH + CO2 + Acetyl-CoA + H+  (system)
   Genes: g1455 or g1505 or g0884 or g0820
   Note: Included by getKEGGModelFromOrganism (using HMMs)

6. 3-Oxopropanoate:NADP+ oxidoreductase (decarboxylating, CoA-acetylating) (R00706), EC 1.2.1.18
   NADP+ + CoA + 3-Oxopropanoate ⇌ NADPH + CO2 + Acetyl-CoA + H+  (system)
   Genes: g1455 or g1505 or g0884 or g0820
   Note: Included by getKEGGModelFromOrganism (using HMMs)

7. (R)-Pantoate:beta-alanine ligase (AMP-forming) (R02473), EC 6.3.2.1
   ATP + beta-Alanine + (R)-Pantoate ⇌ Diphosphate + AMP + Pantothenate  (system)
   Genes: g0037 or g2301
   Note: Included by getKEGGModelFromOrganism (using HMMs)

8. 3-aminopropanal:NAD+ oxidoreductase (R00904), EC 1.2.1.3, 1.2.1.5, 1.2.1.19
   H2O + NAD+ + 3-Aminopropanal → NADH + H+ + beta-Alanine  (system)
   Genes: g1006
   Note: Included by getKEGGModelFromOrganism (using HMMs)

9. propanoyl-CoA:electron-transfer flavoprotein 2,3-oxidoreductase (R00924), EC 1.3.8.7
   FAD + Propanoyl-CoA ⇌ Propenoyl-CoA + FADH2  (system)
   Genes: g0245 or g3297
   Note: Included by getKEGGModelFromOrganism (using HMMs)

10. 3-Hydroxypropionyl-CoA hydro-lyase (R03045), EC 4.2.1.17, 4.2.1.116
   3-Hydroxypropionyl-CoA ⇌ H2O + Propenoyl-CoA  (system)
   Genes: g3307 or g2965 or g1729 or g1628 or g2509 or g0244 or g1178
   Note: Included by getKEGGModelFromOrganism (using HMMs)

11. 5,6-dihydrouracil:NAD+ oxidoreductase (R00977), EC 1.3.1.1
   NAD+ + 5,6-Dihydrouracil ⇌ NADH + H+ + Uracil  (system)
   Genes: g1437 or g1436
   Note: Included by getKEGGModelFromOrganism (using HMMs)

12. 5,6-Dihydrouracil amidohydrolase (R02269), EC 3.5.2.2
   H2O + 5,6-Dihydrouracil ⇌ 3-Ureidopropionate  (system)
   Genes: g1435
   Note: Included by getKEGGModelFromOrganism (using HMMs)

13. 4-aminobutanal:NAD+ 1-oxidoreductase; (R02549), EC 1.2.1.3, 1.2.1.19, 1.2.1.-
   H2O + NAD+ + 4-Aminobutyraldehyde ⇌ NADH + H+ + 4-Aminobutanoate  (system)
   Genes: g1480 or g1468 or g1006
   Note: Included by getKEGGModelFromOrganism (using HMMs)

14. S-adenosylmethioninamine:spermidine 3-aminopropyltransferase (R02869), EC 2.5.1.16, 2.5.1.22
   Spermidine + S-Adenosylmethioninamine ⇌ 5'-Methylthioadenosine + Spermine  (system)
   Genes: g1742
   Note: Included by getKEGGModelFromOrganism (using HMMs)

15. rxn02261 (R03158), EC 3.1.2.4
   CoA + 3-Hydroxypropanoate ⇌ H2O + 3-Hydroxypropionyl-CoA  (system)
   Genes: g0244
   Note: Included by getKEGGModelFromOrganism (using HMMs)

Genes: g2300, g1819, g1455, g1505, g0884, g0820, g1006, g1434, g1458, g1479, g2840, g2210, g1456, g1461, g2668, g0505, g1605, g0245, g3297, g1437, g1436, g1435, g0037, g2301, g1480, g1468, g1742, g3307, g2965, g1729, g1628, g2509, g0244, g1178